One subsystem of GCA_900106755.1 (dienerlab/2026_strain_course), a genome-scale metabolic model of an organism or community that the file does not name: 5 reactions and 1 gene.

1. GTP 7,8-8,9-dihydrolase, EC 3.5.4.16
   H2O + GTP => 2 H+ + Formate + 7,8-Dihydroneopterin 3'-triphosphate  (cytosol)
   Genes: FNNN01000001_1_257
   KEGG R00424; MetaNetX MNXR100453

2. formamidopyrimidine nucleoside triphosphate amidohydrolase, EC 3.5.4.16
   H2O + Formamidopyrimidine nucleoside triphosphate <=> H+ + Formate + 2,5-Diaminopyrimidine nucleoside triphosphate  (cytosol)
   Genes: FNNN01000001_1_257
   MetaNetX MNXR105382

3. 2,5-Diaminopyrimidine nucleoside triphosphate mutase, EC 3.5.4.16
   2,5-Diaminopyrimidine nucleoside triphosphate <=> 2,5-Diamino-6-(5'-triphosphoryl-3',4'-trihydroxy-2'-oxopentyl)- amino-4-oxopyrimidine  (cytosol)
   Genes: FNNN01000001_1_257
   KEGG R05048; MetaNetX MNXR105383

4. 2-Amino-4-hydroxy-6-(erythro-1,2,3-trihydroxypropyl) dihydropteridine triphosphate hydrolase, EC 3.5.4.16
   2,5-Diamino-6-(5'-triphosphoryl-3',4'-trihydroxy-2'-oxopentyl)- amino-4-oxopyrimidine => H2O + 7,8-Dihydroneopterin 3'-triphosphate  (cytosol)
   Genes: FNNN01000001_1_257
   KEGG R04639; MetaNetX MNXR105370

5. GTP 8,9-hydrolase, EC 3.5.4.16
   H2O + GTP => H+ + Formamidopyrimidine nucleoside triphosphate  (cytosol)
   Genes: FNNN01000001_1_257
   MetaNetX MNXR105308

Subsystem: tetrahydromonapterin biosynthesis